Ubiquinone and other terpenoid-quinone biosynthesis in Secundilactobacillus odoratitofui DSM 19909 = JCM 15043
Subsystem of Lactobacillus odoratitofui DSM 19909 = JCM 15043 (Tjmoutinho/Lactobacillus), a genome-scale metabolic model of Secundilactobacillus odoratitofui DSM 19909 = JCM 15043. It holds 9 reactions and 9 genes.
The model file names no subsystems; reactions are grouped by the subsystem or pathway that their identifiers have in BiGG, VMH, KEGG or MetaCyc, so a group may be only a fragment of its pathway.

reaction | equation | compartment | EC | gene rule | PMID
rxn00527_c: L-Tyrosine:2-oxoglutarate aminotransferase | 2-Oxoglutarate + L-Tyrosine ⇌ L-Glutamate + p-hydroxyphenylpyruvate | cytosol | 2.6.1.1, 2.6.1.5, 2.6.1.57 | (1423776_._3_._peg_._1429 or 1423776_._3_._peg_._1430 or 1423776_._3_._peg_._3434 or 1423776_._3_._peg_._3435 or 1423776_._3_._peg_._46 or 1423776_._3_._peg_._966) or 1423776_._3_._peg_._3648 | -
rxn02831_c: O-Succinylbenzoate:CoA ligase (AMP-forming) | ATP + CoA + Succinylbenzoate → PPi + AMP + H+ + Succinylbenzoyl-CoA | cytosol | 6.2.1.26 | 1423776_._3_._peg_._859 | -
rxn05024_c: 4-(2-carboxyphenyl)-4-oxobutanoyl-CoA dehydratase (cyclizing) | H+ + Succinylbenzoyl-CoA → H2O + 1,4-Dihydroxy-2-naphthoyl-CoA | cytosol | 4.1.3.36 | 1423776_._3_._peg_._858 | -
rxn03397_c | S-Adenosyl-L-methionine + 2-Octaprenyl-6-methoxy-1,4-benzoquinone → S-Adenosyl-homocysteine + H+ + 2-Octaprenyl-3-methyl-6-methoxy-1,4-benzoquinone | cytosol | 2.1.1.201 | - | -
rxn04139_c: 2-Octaprenyl-3-methyl-6-methoxy-1,4-benzoquinone ,NADPH2:oxygen oxidoreductase | NADPH + O2 + H+ + 2-Octaprenyl-3-methyl-6-methoxy-1,4-benzoquinone → H2O + NADP + 2-Octaprenyl-3-methyl-5-hydroxy-6-methoxy-1,4-benzoquinone | cytosol | 1.14.13.- | - | -
rxn11946_c: 3-demethylubiquinone-9 3-o-methyltransferase | S-Adenosyl-L-methionine + 2-Octaprenyl-3-methyl-5-hydroxy-6-methoxy-1,4-benzoquinone → S-Adenosyl-homocysteine + H+ + Ubiquinone-8 | cytosol | 2.1.1.64 | - | -
rxn03893_c: all-trans-octaprenyl-diphosphate:4-hydroxybenzoate 3-octaprenyltransferase | 4-Hydroxybenzoate + Farnesylfarnesylgeraniol → PPi + H+ + 3-Octaprenyl-4-hydroxybenzoate | cytosol | 2.5.1.-, 2.5.1.39 | - | -
rxn03393_c: 3-octaprenyl-4-hydroxybenzoate carboxy-lyase | H+ + 3-Octaprenyl-4-hydroxybenzoate → CO2 + 2-Octaprenylphenol | cytosol | 4.1.1.- | - | -
rxn03395_c: S-adenosyl-L-methionine:3-(all-trans-octaprenyl)benzene-1,2-diol 2-O-methyltransferase | S-Adenosyl-L-methionine + 2-Octaprenyl-6-hydroxyphenol → S-Adenosyl-homocysteine + H+ + 2-Octaprenyl-6-methoxyphenol | cytosol | 2.1.1.222 | - | -